OptFlux repository model iJN678: Alanine, aspartate and glutamate metabolism
Organism: Synechocystis sp. PCC 6803
12 reactions and 12 genes.

- H+ + NADH + Pyruvate + Ammonium -> NAD+ + H2O + L-Alanine in the cytosplasm. L-alanine dehydrogenase (EC 1.4.1.1), encoded by sll1682.
- L-Alanine <-> D-Alanine in the cytosplasm. alanine racemase (EC 5.1.1.1), encoded by slr0827.
- ATP + 2 D-Alanine <-> ADP + H+ + Phosphate + D-Alanyl-D-alanine in the cytosplasm. D-alanine-D-alanine ligase (reversible) (EC 6.3.2.4), encoded by slr1874.
- ATP + L-Alanine + tRNA(Ala) -> Diphosphate + AMP + L-Alanyl-tRNA(Ala) in the cytosplasm. Alanyl-tRNA synthetase (EC 6.1.1.7), encoded by sll0362.
- ATP + L-Alanine + UDP-N-acetylmuramate -> ADP + H+ + Phosphate + UDP-N-acetylmuramoyl-L-alanine in the cytosplasm. UDP-N-acetylmuramoyl-L-alanine synthetase (EC 6.3.2.8), encoded by slr1423.
- ATP + L-Aspartate + L-Citrulline -> H+ + Diphosphate + AMP + N(omega)-(L-Arginino)succinate in the cytosplasm. argininosuccinate synthase (EC 6.3.4.5), encoded by slr0585.
- N(omega)-(L-Arginino)succinate <-> Fumarate + L-Arginine in the cytosplasm. argininosuccinate lyase (EC 4.3.2.1), encoded by slr1133.
- ATP + L-Asparagine + tRNA(Asn) -> Diphosphate + AMP + L-Asparaginyl-tRNA(Asn) in the cytosplasm. Asparaginyl-tRNA synthetase (EC 6.1.1.22), encoded by sll0495.
- H+ + L-Aspartate -> CO2 + beta-Alanine in the cytosplasm. aspartate 1-decarboxylase (EC 4.1.1.11), encoded by sll0892.
- ATP + L-Aspartate -> ADP + 4-Phospho-L-aspartate in the cytosplasm. aspartate kinase, irreversible (EC 2.7.2.4), encoded by slr0657.
- H+ + NADPH + 4-Phospho-L-aspartate -> NADP+ + Phosphate + L-Aspartate 4-semialdehyde in the cytosplasm. aspartate-semialdehyde dehydrogenase, irreversible (EC 1.2.1.11), encoded by slr0549.
- ATP + L-Aspartate + tRNA(Asp) -> Diphosphate + AMP + L-Aspartyl-tRNA(Asp) in the cytosplasm. Aspartyl-tRNA synthetase (EC 6.1.1.12), encoded by slr1720.